One subsystem of EMBL GEMs Catabacter hongkongensis HKU16, a genome-scale metabolic model of Catabacter hongkongensis HKU16: 22 reactions and 28 genes.
The model file names no subsystems; reactions are grouped by the subsystem or pathway that their identifiers have in BiGG, VMH, KEGG or MetaCyc, so a group may be only a fragment of its pathway.

1. 3-deoxy-D-arabino-heptulosonate 7-phosphate synthetase, EC 2.5.1.54
   D-Erythrose 4-phosphate + H2O + Phosphoenolpyruvate → 2-Dehydro-3-deoxy-D-arabino-heptonate 7-phosphate + Phosphate  (cytosol)
   Genes: WP_046443008.1

2. 3-dehydroquinate synthase, EC 4.2.3.4
   2-Dehydro-3-deoxy-D-arabino-heptonate 7-phosphate → 3-Dehydroquinate + Phosphate  (cytosol)
   Genes: WP_046443006.1

3. 3-dehydroquinate dehydratase, irreversible, EC 4.2.1.10
   3-Dehydroquinate → 3-Dehydroshikimate + H2O  (cytosol)
   Genes: WP_046443000.1 or WP_046444392.1

4. Shikimate dehydrogenase, EC 1.1.1.282
   3-Dehydroshikimate + H+ + Nicotinamide adenine dinucleotide phosphate - reduced ⇌ Nicotinamide adenine dinucleotide phosphate + Shikimate  (cytosol)
   Genes: WP_046443001.1

5. Shikimate kinase, EC 2.7.1.71
   ATP + Shikimate → ADP + H+ + Shikimate 5-phosphate  (cytosol)
   Genes: WP_046443002.1

6. 3-phosphoshikimate 1-carboxyvinyltransferase, EC 2.5.1.19
   Phosphoenolpyruvate + Shikimate 5-phosphate ⇌ 5-O-(1-Carboxyvinyl)-3-phosphoshikimate + Phosphate  (cytosol)
   Genes: WP_046443005.1

7. Chorismate synthase, EC 4.2.3.5
   5-O-(1-Carboxyvinyl)-3-phosphoshikimate → Chorismate + Phosphate  (cytosol)
   Genes: WP_046443004.1

8. Anthranilate synthase, EC 4.1.3.27
   Chorismate + L-Glutamine → Anthranilate + L-Glutamate + H+ + Pyruvate  (cytosol)
   Genes: WP_046444570.1

9. Anthranilate phosphoribosyltransferase, EC 2.4.2.18
   Anthranilate + 5-Phospho-alpha-D-ribose 1-diphosphate → Diphosphate + N-(5-Phospho-D-ribosyl)anthranilate  (cytosol)
   Genes: WP_046444570.1

10. Phosphoribosylanthranilate isomerase (irreversible), EC 5.3.1.24
   N-(5-Phospho-D-ribosyl)anthranilate → 1-(2-Carboxyphenylamino)-1-deoxy-D-ribulose 5-phosphate  (cytosol)
   Genes: WP_046444569.1

11. Indole-3-glycerol-phosphate synthase, EC 4.1.1.48
   1-(2-Carboxyphenylamino)-1-deoxy-D-ribulose 5-phosphate + H+ → C'-(3-Indolyl)-glycerol 3-phosphate + CO2 + H2O  (cytosol)
   Genes: WP_046444600.1

12. Tryptophan synthase (indoleglycerol phosphate), EC 4.2.1.20
   C'-(3-Indolyl)-glycerol 3-phosphate + L-Serine → Glyceraldehyde 3-phosphate + H2O + L-Tryptophan  (cytosol)
   Genes: (WP_046443788.1 and WP_046444567.1) or (WP_046444567.1 and WP_046444568.1)

13. Tryptophan synthase (indoleglycerol phosphate), EC 4.2.1.20
   C'-(3-Indolyl)-glycerol 3-phosphate → Glyceraldehyde 3-phosphate + Indole  (cytosol)
   Genes: WP_046444567.1

14. Tryptophan synthase (indole), EC 4.2.1.20
   Indole + L-Serine → H2O + L-Tryptophan  (cytosol)
   Genes: WP_046443788.1 or WP_046444568.1

15. Phenylalanine transaminase, EC 2.6.1.9
   2-Oxoglutarate + L-Phenylalanine ⇌ L-Glutamate + Phenylpyruvate  (cytosol)
   Genes: WP_046442234.1 or WP_046442812.1 or WP_046442815.1 or WP_046444008.1 or WP_046444832.1 or WP_082103611.1

16. Tyrosine transaminase, EC 2.6.1.1, 2.6.1.5, 2.6.1.57
   2-Oxoglutarate + L-Tyrosine ⇌ 3-(4-Hydroxyphenyl)pyruvate + L-Glutamate  (cytosol)
   Genes: WP_046442812.1 or WP_046442815.1 or WP_046444008.1 or WP_046444832.1

17. Indolepyruvate ferredoxin oxidoreductase (hydroxyphenylpyvurate)
   3-(4-Hydroxyphenyl)pyruvate + Coenzyme A + Ferredoxin (oxidized form 4:2) ⇌ CO2 + H+ + 4 Hydroxyphenylacetyl CoA C29H42N7O18P3S + Ferredoxin (reduced form 4:2)  (cytosol)
   Genes: (WP_046443187.1 and WP_046443188.1) or (WP_046443569.1 and WP_046443570.1 and WP_046443571.1 and WP_046443572.1)

18. Indolepyruvate ferredoxin oxidoreductase (phenylpyvurate)
   Coenzyme A + Phenylpyruvate + Ferredoxin (oxidized form 4:2) ⇌ CO2 + H+ + Phenylacetyl-CoA + Ferredoxin (reduced form 4:2)  (cytosol)
   Genes: (WP_046443187.1 and WP_046443188.1) or (WP_046443569.1 and WP_046443570.1 and WP_046443571.1 and WP_046443572.1)

19. Indolepyruvate ferredoxin oxidoreductase
   Coenzyme A + Indolepyruvate + Ferredoxin (oxidized form 4:2) ⇌ CO2 + H+ + Ferredoxin (reduced form 4:2) + S-2-(indol-3-yl)acetyl-CoA  (cytosol)
   Genes: (WP_046443187.1 and WP_046443188.1) or (WP_046443569.1 and WP_046443570.1 and WP_046443571.1 and WP_046443572.1)

20. Chorismate mutase, EC 5.4.99.5
   Chorismate → Prephenate  (cytosol)
   Genes: WP_046443003.1 or WP_046443008.1

21. Prephenate dehydrogenase, EC 1.3.1.12
   Nicotinamide adenine dinucleotide + Prephenate → 3-(4-Hydroxyphenyl)pyruvate + CO2 + Nicotinamide adenine dinucleotide - reduced  (cytosol)
   Genes: WP_046443218.1

22. Prephenate dehydratase, EC 4.2.1.91
   H+ + Prephenate → CO2 + H2O + Phenylpyruvate  (cytosol)
   Genes: WP_046443003.1

Subsystem: Tyrosine, Tryptophan, and Phenylalanine Metabolism